1529.18 (emmamglass/ProbioticsAndWomensHealth): Benzoate degradation
Organism: Clostridium cadaveris
3 reactions and 4 genes.
The model file names no subsystems; reactions are grouped by the subsystem or pathway that their identifiers have in BiGG, VMH, KEGG or MetaCyc, so a group may be only a fragment of its pathway.
The model names genes by KEGG entries, such as vbc:C5Q97_18630. These are probably homologs, not this organism's own genes.

reaction | equation | compartment | EC | gene rule | PMID
4-Carboxymuconolactone carboxy-lyase | 4-Carboxymuconolactone + H+ -> 3-oxoadipate-enol-lactone + CO2 | cytosol | 4.1.1.44 | vbc:C5Q97_18630 | -
4-Carboxymethylbut-3-en-4-olide enol-lactonohydrolase | 3-oxoadipate-enol-lactone + H2O <-> 3-Oxoadipate + H+ | cytosol | 3.1.1.24 | boh:AKI39_09805 | -
(S)-3-Hydroxybutanoyl-CoA:NADP+ oxidoreductase | NADPH + H+ + Acetoacetyl-CoA <-> (S)-3-Hydroxybutyryl-CoA + NADP | cytosol | 1.1.1.157 | cbk:CLL_A0377 or cbt:CLH_1365 | -